Reactions with no subsystem in Clostridium difficile (strain 630) (part 5 of 5)
Subsystem of Path2Models BMID000000140656, a genome-scale metabolic model of Clostridium difficile (strain 630). It holds 649 reactions and 448 genes.

523. MNXR19851_i, EC 3.4.16.4
   D-alanine zwitterion + a N-acetylglucosamine--N-acetylmuramyl-(tetrapeptide) pyrophosphoryl-undecaprenol <=> a lipid II + H2O  (intracellular)
   Genes: MetaCyc_GJFE_1803_MONOMER or MetaCyc_GJFE_648_MONOMER or MetaCyc_GJFE_1453_MONOMER or MetaCyc_GJFE_2715_MONOMER or MetaCyc_GJFE_3867_MONOMER

524. MNXR62356_i, EC 3.4.16.-
   H(+) + a peptidoglycan tetramer with L,D cross-links (L-lys-D-Asn-L-Lys) + 4 D-alanine zwitterion + Undecaprenyl diphosphate <=> 2 a peptidoglycan dimer (tetrapeptide) + 3 H2O  (intracellular)
   Genes: MetaCyc_GJFE_3197_MONOMER

525. MNXR21182_i
   4 H2O + 2 a peptidoglycan dimer (mycobacteria) <=> H(+) + a peptidoglycan with D,D cross-links (mycobacteria) + 4 D-alanine zwitterion + ω, mono-trans,octa-cis-decaprenyl diphosphate  (intracellular)

526. MNXR21372_i, EC 2.4.1.-
   H(+) + ω, mono-trans,octa-cis-decaprenyl diphosphate + a peptidoglycan dimer (mycobacteria) <=> 2 N-acetylglucosamine--N-acetylmuramyl-(pentapeptide) pyrophosphoryl-decaprenol  (intracellular)

527. MNXR62270_i, EC 2.4.1.227
   H(+) + N-acetylglucosamine--N-acetylmuramyl-(pentapeptide) pyrophosphoryl-decaprenol + UDP <=> N-acetylmuramoyl-pentapeptide-diphospho-decaprenol + UDP-N-acetyl-alpha-D-glucosamine(2-)  (intracellular)
   Genes: MetaCyc_GJFE_2873_MONOMER

528. MNXR62269_i, EC 2.7.8.-
   UDP-N-acetylmuramoyl-L-alanyl-D-glutamyl-6-carboxy-L-lysyl-D-alanyl-D-alanine + trans,octacis-decaprenyl phosphate <=> N-acetylmuramoyl-pentapeptide-diphospho-decaprenol + UMP(2-)  (intracellular)
   Genes: MetaCyc_GJFE_2876_MONOMER

529. UDP-N-acetyl-D-glucosamine:undecaprenyl-phosphate N-acetyl-D-glucosamine phosphotransferase (MNXR39721_i), EC 2.7.8.33
   UDP-N-acetyl-alpha-D-glucosamine(2-) + ditrans,octacis-undecaprenyl phosphate <=> N-acetyl-D-glucosaminyldiphospho-ditrans,octacis-undecaprenol + UMP(2-)  (intracellular)

530. MNXR37391_i, EC 2.7.8.13
   ditrans,octacis-undecaprenyl phosphate + UDP-N-acetylmuramoyl-L-alanyl-γ-D-glutamyl-L-lysyl-D-alanine <=> N-acetylmuramoyl-L-alanyl-γ-D-glutamyl-L-lysyl- D-alanyl-diphosphoundecaprenol + UMP(2-)  (intracellular)
   Genes: MetaCyc_GJFE_2876_MONOMER

531. MNXR62354_i, EC 2.4.1.227
   H(+) + N-acetylmuramoyl-L-alanyl-D-glutamyl-L-lysyl-D-alanine-diphosphoundecaprenyl-N-acetylglucosamine + UDP <=> N-acetylmuramoyl-L-alanyl-γ-D-glutamyl-L-lysyl- D-alanyl-diphosphoundecaprenol + UDP-N-acetyl-alpha-D-glucosamine(2-)  (intracellular)
   Genes: MetaCyc_GJFE_2873_MONOMER

532. MNXR36198_i, EC 2.7.8.13
   UDP-N-acetylmuramoyl-L-alanyl-gamma-D-glutamyl-L-lysyl-D-alanyl-D-alanine(3-) + ditrans,octacis-undecaprenyl phosphate <=> undecaprenyldiphosphonato-N-acetylmuramoyl-L-alanyl-D-gamma-glutamyl-L-lysyl-D-alanyl-D-alanine + UMP(2-)  (intracellular)
   Genes: MetaCyc_GJFE_2876_MONOMER

533. UDP-N-acetyl-D-mannosamine:N-acetyl-beta-D-glucosaminyldiphosphoundecaprenol beta-1,4-N-acetylmannosaminyltransferase (MNXR56891_i), EC 2.4.1.187
   H(+) + UDP + N-acetyl-beta-D-mannosaminyl-(1->4)-N-acetyl-D-glucosaminyl undecaprenyl diphosphate <=> N-acetyl-D-glucosaminyldiphospho-ditrans,octacis-undecaprenol + UDP-N-acetyl-alpha-D-mannosamine  (intracellular)

534. MNXR21181_i
   4 H2O + 2 a peptidoglycan dimer (mycobacteria) <=> H(+) + a peptidoglycan with L,D cross-links (mycobacteria) + 4 D-alanine zwitterion + ω, mono-trans,octa-cis-decaprenyl diphosphate  (intracellular)

535. UDP-N-acetylmuramoyl-L-alanyl-D-glutamyl-6-carboxy-L-lysyl-D-alanyl-D-alanine carboxypeptidase (MNXR60968_i), EC 3.4.17.8
   D-alanine zwitterion + UDP-N-acetylmuramoyl-L-alanyl-D-glutamyl-meso-2,6-diaminoheptanedioate-D-alanine(4-) <=> UDP-N-acetylmuramoyl-L-alanyl-D-glutamyl-6-carboxy-L-lysyl-D-alanyl-D-alanine + H2O  (intracellular)
   Genes: MetaCyc_GJFE_1803_MONOMER

536. MNXR35070_i, EC 3.4.17.14
   D-alanine zwitterion + UDP-N-acetylmuramoyl-L-alanyl-γ-D-glutamyl-L-lysyl-D-alanine <=> UDP-N-acetylmuramoyl-L-alanyl-gamma-D-glutamyl-L-lysyl-D-alanyl-D-alanine(3-) + H2O  (intracellular)
   Genes: MetaCyc_GJFE_1803_MONOMER

537. MNXR26369_i, EC 6.3.2.10
   H(+) + UDP-N-acetylmuramoyl-L-alanyl-gamma-D-glutamyl-L-lysyl-D-alanyl-D-alanine(3-) + ADP + phosphate <=> ATP + D-alanyl-D-alanine + UDP-N-acetylmuramoyl-L-alanyl-D-gamma-glutamyl-L-lysine(3-)  (intracellular)
   Genes: MetaCyc_GJFE_2877_MONOMER

538. MNXR61525_i, EC 2.4.1.129
   undecaprenyldiphosphonato-N-acetyl-(N-acetylglucosaminyl)muramoyl-L-alanyl-gamma-D-glutamyl-L-lysyl-D-alanyl-D-alanine + peptidoglycan <=> peptidoglycan + Undecaprenyl diphosphate  (intracellular)

539. MNXR64195_i, EC 2.7.8.-
   a prenyl-P-P-GlcNAc-ManNAc-P-Gro-(P-Gro)m-(Glc)n + peptidoglycan <=> a peptidoglycan-P-GlcNAc-ManNAc-P-Gro-(P-Gro)m(Glc)n + ditrans,octacis-undecaprenyl phosphate  (intracellular)

540. MNXR63920_i, EC 2.4.1.129
   H(+) + a peptidoglycan dimer (meso-diaminopimelate containing) + Undecaprenyl diphosphate <=> 2 N-acetylmuramoyl-L-alanyl-D-glutamyl-meso-2,6-diaminopimelyl-D-alanyl-D-alanine-diphosphoundecaprenyl-N-acetylglucosamine  (intracellular)
   Genes: MetaCyc_GJFE_2878_MONOMER

541. MNXR63001_i
   L-glutamate + N-acetylglutaminylglutamine amide <=> L-glutamine zwitterion + N-acetylglutaminylglutamine  (intracellular)
   Genes: MetaCyc_GJFE_1353_MONOMER or MetaCyc_GJFE_3327_MONOMER

542. MNXR22261_i, EC 1.4.3.19
   H(+) + 2-iminoacetate + hydrogen peroxide <=> glycine + dioxygen  (intracellular)
   Genes: MetaCyc_GJFE_3098_MONOMER

543. MNXR21263_i, EC 3.4.22.71
   a pentaglycine cross-bridge of peptidoglycan + a protein with NXTN motif <=> a protein with NXTN + glycine  (intracellular)
   Genes: MetaCyc_GJFE_2944_MONOMER

544. superoxide:superoxide oxidoreductase (MNXR4893_i), EC 1.15.1.1
   2 H(+) + 2 superoxide <=> hydrogen peroxide + dioxygen  (intracellular)
   Genes: MetaCyc_GJFE_967_MONOMER

545. MNXR22215_i
   2 Fe(2+) + 2 dioxygen <=> 2 Fe(3+) + 2 superoxide  (intracellular)

546. MNXR62621_i
   H(+) + Fe(2+) + hydrogen peroxide <=> Fe(3+) + H2O + hydroxyl  (intracellular)

547. MNXR62372_i
   H(+) + 8-oxo-dGTP <=> dGTP(3-) + hydroxyl  (intracellular)

548. MNXR62371_i
   H(+) + 8-oxo-GTP <=> GTP + hydroxyl  (intracellular)

549. reduced-riboflavin:NADP+ oxidoreductase (MNXR2261_i), EC 1.5.1.30, 1.5.1.41
   2 H(+) + riboflavin + NADPH <=> H(+) + reduced riboflavin + NADP(+)  (intracellular)
   Genes: MetaCyc_GJFE_1855_MONOMER or MetaCyc_GJFE_1996_MONOMER

550. MNXR64196_i, EC 2.3.1.117
   H2O + (S)-2,3,4,5-tetrahydrodipicolinate(2-) + succinyl-CoA <=> CoA + L-2-succinylamino-6-oxoheptanedioate(3-)  (intracellular)
   Genes: MetaCyc_GJFE_3470_MONOMER

551. MNXR37478_i
   a DsrC protein with an intramolecular disulfide bond + hydrogen sulfide <=> [DsrC] persulfide  (intracellular)

552. MNXR21811_i, EC 1.8.99.1
   3 H2O + [DsrC] persulfide <=> HSO(3)(-) + a DsrC protein with an intramolecular disulfide bond  (intracellular)
   Genes: MetaCyc_GJFE_2646_MONOMER

553. MNXR23192_i
   H(+) + HSO(3)(-) <=> HSO(3)(-)  (intracellular)

554. MNXR37333_i
   2 H(+) + 2 S-sulfanylglutathionate(1-) <=> bisorganyltrisulfane + hydrogen sulfide  (intracellular)

555. MNXR35949_i, EC 3.4.19.9
   H2O + a glutathione-toxin conjugate <=> a [Cys-Gly]-S-conjugate + L-glutamate  (intracellular)
   Genes: MetaCyc_GJFE_1707_MONOMER

556. MNXR37110_i, EC 6.3.2.17
   ATP + an N10-formyl-tetrahydrofolate + L-glutamate <=> ADP + an N10-formyl-tetrahydrofolate + phosphate  (intracellular)
   Genes: MetaCyc_GJFE_3497_MONOMER

557. MNXR22733_i, EC 3.5.4.9
   5,10-methenyl-tetrahydropteroyl-[γ-Glu](n) + H2O <=> an N10-formyl-tetrahydrofolate  (intracellular)
   Genes: MetaCyc_GJFE_856_MONOMER

558. MNXR37935_i, EC 6.3.2.17
   a 5,10-methylene-tetrahydrofolate + ATP + L-glutamate <=> a 5,10-methylene-tetrahydrofolate + ADP + phosphate  (intracellular)
   Genes: MetaCyc_GJFE_3497_MONOMER

559. O3-Acetyl-L-serine acetate-lyase (adding hydrogen sulfide) (MNXR15376_i), EC 2.5.1.47
   2 H(+) + acetate + L-selenocysteine zwitterion <=> H(+) + O-acetyl-L-serine zwitterion + hydrogen selenide  (intracellular)
   Genes: MetaCyc_GJFE_1769_MONOMER or MetaCyc_GJFE_3910_MONOMER or MetaCyc_GJFE_1846_MONOMER

560. MNXR36842_i, EC 3.1.1.72
   H2O + acetylxylan <=> acetate + xylan  (intracellular)
   Genes: MetaCyc_GJFE_2080_MONOMER

561. MNXR23095_i
   glutathione + intracellular S0 <=> S-sulfanylglutathionate(1-)  (intracellular)

562. R09093 (MNXR18591_i)
   (6R)-5,10-methylenetetrahydrofolate + H2O <=> formaldehyde + (6S)-5,6,7,8-tetrahydrofolate  (intracellular)

563. Bromochloromethane halidohydrolase (MNXR6753_i), EC 3.8.1.1
   H2O + bromochloromethane <=> 2 H(+) + Cl(-) + formaldehyde + bromide  (intracellular)
   Genes: MetaCyc_GJFE_3094_MONOMER

564. R05391 (MNXR16061_i), EC 5.5.1.7
   3-chloro-cis,cis-muconate(2-) <=> 4-carboxylatomethylenebut-2-en-4-olide + Cl(-)  (intracellular)
   Genes: MetaCyc_GJFE_1557_MONOMER

565. MNXR18699_i, EC 4.5.1.-
   H(+) + 3,5-dichloro-2-methyl-muconolactone <=> Cl(-) + 3-chloro-2-methyl-dienelactone  (intracellular)

566. MNXR10796_i
   H2O + 3-chloro-2-methyl-dienelactone <=> 3 H(+) + 3-chloro-2-methyl-maleylacetate  (intracellular)

567. MNXR62026_i, EC 2.1.2.9
   (6S)-5,6,7,8-tetrahydrofolate + N-formylmethionyl-tRNA(fMet) <=> 10-formyltetrahydrofolate(2-) + L-methionyl-tRNA(fMet)  (intracellular)
   Genes: MetaCyc_GJFE_2806_MONOMER

568. MNXR22800_i
   2 a biotinylated [BCCP monomer] <=> a biotinylated [BCCP dimer]  (intracellular)

569. citrate hydroxymutase (MNXR30608_i), EC 4.2.1.3
   isocitrate(3-) <=> citrate  (intracellular)
   Genes: CD630_08330

570. 3-isopropylmalate dehydratase (MNXR6217_i), EC 4.2.1.33
   (2S)-2-isopropylmalate(2-) <=> (2R,3S)-3-isopropylmalate(2-)  (intracellular)
   Genes: CD630_09900 or CD630_09910 or MetaCyc_GJFE_1137_MONOMER or MetaCyc_GJFE_1138_MONOMER

571. MNXR24324_i, EC 3.1.13.1
   AMP + RNase II substrate with no poly-A tail <=> RNase II poly-A substrate mRNA  (intracellular)
   Genes: MetaCyc_GJFE_1323_MONOMER or MetaCyc_GJFE_1603_MONOMER or MetaCyc_GJFE_1750_MONOMER

572. MNXR19906_i, EC 3.4.21.88
   cleaved repressor LexA <=> repressor LexA  (intracellular)
   Genes: MetaCyc_GJFE_2124_MONOMER

573. MNXR62102_i, EC 2.5.1.17
   ATP + cob(I)yrinate a,c-diamide <=> adenosylcob(III)yrinate a,c-diamide + triphosphate(4-)  (intracellular)
   Genes: MetaCyc_GJFE_2113_MONOMER

574. MNXR63873_i, EC 2.7.7.-
   single-stranded DNA <=> a short RNA Segment  (intracellular)
   Genes: MetaCyc_GJFE_1262_MONOMER or MetaCyc_GJFE_1625_MONOMER

575. MNXR61689_i, EC 3.2.1.14
   H2O + chitin <=> chitodextrin  (intracellular)
   Genes: MetaCyc_GJFE_1604_MONOMER

576. MNXR62644_i, EC 3.2.1.14
   H2O + chitodextrin <=> beta-D-GlcpNAc-(1->4)-beta-D-GlcpNAc-(1->4)-beta-D-GlcpNAc  (intracellular)
   Genes: MetaCyc_GJFE_1604_MONOMER

577. MNXR62643_i, EC 3.2.1.14
   H2O + chitodextrin <=> N,N'-diacetylchitobiose  (intracellular)
   Genes: MetaCyc_GJFE_1604_MONOMER

578. MNXR37580_i, EC 3.2.1.-
   H2O + chitin <=> N,N'-diacetylchitobiose  (intracellular)
   Genes: MetaCyc_GJFE_1604_MONOMER

579. MNXR36979_i, EC 5.1.3.9
   N-acyl-D-glucosamine 6-phosphate <=> an N-acyl-D-mannosamine 6-phosphate  (intracellular)
   Genes: MetaCyc_GJFE_2451_MONOMER

580. MNXR24072_i
   H(+) + 2-chloro-4-methyl-cis,cis-muconate <=> 5-chloro-3-methyl-cis-dienelactone  (intracellular)
   Genes: MetaCyc_GJFE_1557_MONOMER

581. MNXR61980_i, EC 2.3.1.46
   CoA + O-succinyl-L-homoserinate(1-) <=> L-homoserine zwitterion + succinyl-CoA  (intracellular)
   Genes: MetaCyc_GJFE_2016_MONOMER

582. MNXR24194_i, EC 5.99.1.-
   a DNA segment <=> a DNA segment in reverse orientation  (intracellular)
   Genes: MetaCyc_GJFE_556_MONOMER or MetaCyc_GJFE_1331_MONOMER or MetaCyc_GJFE_1492_MONOMER

583. MNXR2850_i, EC 5.3.1.12
   D-galacturonate <=> D-tagaturonate  (intracellular)

584. MNXR48354_i, EC 5.4.99.12
   a tRNA pseudouridine38-40 <=> a tRNA uridine38-40  (intracellular)
   Genes: MetaCyc_GJFE_1477_MONOMER or MetaCyc_GJFE_1972_MONOMER

585. MNXR61487_i, EC 2.1.1.63
   a DNA containing 6-O-methylguanine + peptidyl-cysteine <=> DNA (without 6-O-methylguanine) + a protein-S-methyl-L-cysteine  (intracellular)
   Genes: MetaCyc_GJFE_734_MONOMER or MetaCyc_GJFE_1957_MONOMER

586. MNXR61873_i, EC 3.1.1.29
   H2O + N-substituted aminoacyl-tRNA <=> an N-substituted amino acid + polynucleotide  (intracellular)
   Genes: MetaCyc_GJFE_3761_MONOMER

587. MNXR63853_i
   polynucleotide <=> tRNA containing 5,6-dihydrouridine  (intracellular)
   Genes: MetaCyc_GJFE_3819_MONOMER

588. MNXR62606_i, EC 3.1.1.29
   H2O + Asn-tRNA(Asn) <=> 2 H(+) + L-asparagine zwitterion + tRNA(Asn)  (intracellular)
   Genes: MetaCyc_GJFE_3761_MONOMER

589. MNXR49336_i, EC 5.2.1.8
   peptidylproline (ω = 180) <=> peptidylproline (ω = 0)  (intracellular)
   Genes: MetaCyc_GJFE_1521_MONOMER or MetaCyc_GJFE_448_MONOMER or MetaCyc_GJFE_3759_MONOMER

590. beta-Lactamhydrolase (MNXR37040_i), EC 3.5.2.6
   beta-lactam + H2O <=> a substituted β-amino acid  (intracellular)
   Genes: MetaCyc_GJFE_582_MONOMER

591. MNXR20666_i, EC 3.1.3.48
   H2O + a protein-L-tyrosine phosphate <=> a [protein]-L-tyrosine + phosphate  (intracellular)
   Genes: MetaCyc_GJFE_3739_MONOMER

592. MNXR20028_i, EC 4.2.99.18
   a 3'-terminal unsaturated sugar + a 5'-phosphopolynucleotide <=> a DNA containing abasic site  (intracellular)
   Genes: MetaCyc_GJFE_698_MONOMER

593. MNXR24138_i, EC 4.2.99.18
   a DNA containing a apyrimidinic site <=> a damaged DNA pyrimidine  (intracellular)
   Genes: MetaCyc_GJFE_698_MONOMER

594. MNXR19648_i, EC 3.1.21.2
   an AP(apurinic or apyrimidinic) site created by glycosylic bond cleavage <=> AP site removed from DNA  (intracellular)
   Genes: MetaCyc_GJFE_693_MONOMER

595. MNXR21193_i, EC 4.1.99.14
   2 H(+) + (5R)-5,6-dihydro-5-(thymidin-7-yl)thymidine (in DNA) <=> thymidylyl-(3'-5')-thymidylate (in DNA)  (intracellular)
   Genes: MetaCyc_GJFE_388_MONOMER

596. MNXR9339_i, EC 3.1.3.73
   H2O + adenosylcobalamin 5'-phosphate <=> adenosylcobalamin + phosphate  (intracellular)
   Genes: MetaCyc_GJFE_3694_MONOMER

597. Choline sulfate sulfohydrolase (MNXR1156_i), EC 3.1.6.6
   H(+) + sulfate + choline <=> choline sulfate + H2O  (intracellular)
   Genes: MetaCyc_GJFE_324_MONOMER

598. MNXR49662_i, EC 3.2.1.4
   cellodextrin <=> cellulose + H2O  (intracellular)
   Genes: MetaCyc_GJFE_2766_MONOMER or MetaCyc_GJFE_3704_MONOMER

599. MNXR61899_i, EC 2.4.1.12
   cellulose + UDP <=> cellulose + UDP-D-glucose(2-)  (intracellular)
   Genes: MetaCyc_GJFE_2765_MONOMER

600. MNXR64194_i, EC 2.4.1.52
   a prenyl-P-P-GlcNAc-ManNAc-P-Gro-(P-Gro)m-(Glc)n + UDP <=> a prenyl-P-P-GlcNAc-ManNAc-P-Gro-(P-Gro)n + UDP-D-glucose(2-)  (intracellular)

601. MNXR24798_i, EC 2.7.8.12
   a prenyl-P-P-GlcNAc-ManNAc-P-Gro-(P-Gro)n + CDP-glycerol(2-) <=> a prenyl-P-P-GlcNAc-ManNAc-P-Gro-(P-Gro)n + CMP  (intracellular)
   Genes: MetaCyc_GJFE_356_MONOMER

602. MNXR61609_i, EC 2.7.1.156
   H(+) + a purine diphosphate + adenosylcobinamide phosphate(1-) <=> a purine triphosphate + adenosylcobinamide  (intracellular)
   Genes: MetaCyc_GJFE_3696_MONOMER

603. MNXR20567_i, EC 2.7.1.59
   H(+) + N-acetyl-D-glucosamine 6-phosphate + ADP <=> N-acetyl-beta-D-glucosamine + ATP  (intracellular)
   Genes: MetaCyc_GJFE_1760_MONOMER

604. MNXR56429_i, EC 3.1.3.3
   H(+) + serine zwitterion + phosphate <=> H(+) + O-phosphonatooxyserine(2-) + H2O  (intracellular)
   Genes: MetaCyc_GJFE_422_MONOMER or MetaCyc_GJFE_353_MONOMER

605. MNXR61727_i, EC 3.2.1.8
   H2O + a (1→4)-β-D-xylan <=> xylotetraose  (intracellular)

606. MNXR61705_i, EC 3.2.1.37
   H2O + xylotetraose <=> beta-D-xylose  (intracellular)
   Genes: MetaCyc_GJFE_86_MONOMER

607. MNXR20037_i, EC 5.3.3.14
   a cis-Δ3-decenoyl-[acp] <=> a trans-Δ2-decenoyl-[acp]  (intracellular)

608. MNXR64193_i, EC 2.7.8.-
   H(+) + 6-O-(1-glycerylphosphonato)-N-acetyl-beta-D-mannosaminyl-(1->4)-N-acetyl-beta-D-glucosaminyl undecaprenyl diphosphate + CMP <=> N-acetyl-beta-D-mannosaminyl-(1->4)-N-acetyl-D-glucosaminyl undecaprenyl diphosphate + CDP-glycerol(2-)  (intracellular)
   Genes: MetaCyc_GJFE_356_MONOMER

609. MNXR62226_i, EC 4.1.2.25
   glycolaldehyde + 2-amino-6-(hydroxymethyl)-7,8-dihydropteridin-4-ol <=> 7,8-dihydromonapterin  (intracellular)
   Genes: MetaCyc_GJFE_1622_MONOMER

610. MNXR10991_i, EC 3.5.2.2
   H(+) + N-carbamoylglycine <=> hydantoin + H2O  (intracellular)
   Genes: MetaCyc_GJFE_2291_MONOMER or MetaCyc_GJFE_3419_MONOMER

611. MNXR24228_i, EC 3.5.1.28
   GlcNAc-1,6-anhMurNAc-L-Ala-γ-D-Glu-DAP-D-Ala + H2O <=> N-acetyl-β-D-glucosamine(anhydrous)-N-acetylmuramate + L-alanyl-gamma-D-glutamyl-meso-diaminopimelate-D-alanine  (intracellular)
   Genes: MetaCyc_GJFE_2393_MONOMER or MetaCyc_GJFE_2991_MONOMER or MetaCyc_GJFE_165_MONOMER

612. RXN-14006
   S-methyl-5-thio-D-ribulose 1-phosphate(2-) <=> 1-methylthio-xylulose 5-phosphate: C6H11O7PS  (intracellular)

613. MNXR5372_i, EC 2.7.1.17
   H(+) + D-xylulose 5-phosphate(2-) + ADP <=> ATP + D-xylulose  (intracellular)
   Genes: MetaCyc_GJFE_3299_MONOMER

614. MNXR32942_i, EC 5.3.1.5
   aldehydo-D-xylose <=> D-xylulose  (intracellular)
   Genes: MetaCyc_GJFE_3298_MONOMER

615. MNXR61838_i, EC 5.99.1.3
   ATP + double-stranded DNA <=> a negatively supercoiled DNA + ADP + phosphate  (intracellular)
   Genes: MetaCyc_GJFE_2208_MONOMER or MetaCyc_GJFE_2213_MONOMER or MetaCyc_GJFE_5_MONOMER or MetaCyc_GJFE_6_MONOMER

616. MNXR20040_i, EC 5.99.1.2
   a negatively supercoiled DNA <=> a relaxed DNA  (intracellular)
   Genes: MetaCyc_GJFE_540_MONOMER or MetaCyc_GJFE_1263_MONOMER or MetaCyc_GJFE_2208_MONOMER or MetaCyc_GJFE_2213_MONOMER or MetaCyc_GJFE_2486_MONOMER or MetaCyc_GJFE_2618_MONOMER or MetaCyc_GJFE_1435_MONOMER

617. MNXR63871_i
   ADP + single-stranded DNA + phosphate <=> a supercoiled duplex DNA + ATP  (intracellular)
   Genes: MetaCyc_GJFE_445_MONOMER or MetaCyc_GJFE_542_MONOMER or MetaCyc_GJFE_887_MONOMER or MetaCyc_GJFE_1189_MONOMER or MetaCyc_GJFE_1884_MONOMER or MetaCyc_GJFE_2389_MONOMER or MetaCyc_GJFE_2781_MONOMER or MetaCyc_GJFE_3929_MONOMER

618. MNXR9190_i, EC 5.4.99.25
   a tRNA pseudouridine55 <=> a tRNA uridine55  (intracellular)
   Genes: MetaCyc_GJFE_3848_MONOMER

619. MNXR2316_i, EC 6.3.3.2
   (6R)-5,10-methenyltetrahydrofolate + ADP + phosphate <=> (6S)-5-formyltetrahydrofolate(2-) + ATP  (intracellular)
   Genes: MetaCyc_GJFE_3714_MONOMER

620. MNXR8754_i, EC 5.1.3.3, 5.1.3.-
   beta-D-galactose <=> alpha-D-galactose  (intracellular)
   Genes: MetaCyc_GJFE_3698_MONOMER

621. MNXR20373_i, EC 2.7.1.6
   H(+) + alpha-D-galactose 1-phosphate(2-) + ADP <=> ATP + alpha-D-galactose  (intracellular)

622. MNXR11325_i, EC 2.7.8.26
   H(+) + GMP(3-) + adenosylcobalamin 5'-phosphate <=> adenosylcobinamide-GDP + alpha-ribazole 5'-phosphate(2-)  (intracellular)
   Genes: MetaCyc_GJFE_3695_MONOMER

623. MNXR19655_i, EC 3.1.22.4
   DNA combined with exogenous DNA to form a recombinational junction <=> resolution of recombinational junction formation of two intact strands  (intracellular)
   Genes: MetaCyc_GJFE_1447_MONOMER or MetaCyc_GJFE_3035_MONOMER or MetaCyc_GJFE_3037_MONOMER

624. MNXR55552_i, EC 2.7.6.5
   H(+) + guanosine 3',5'-bis(diphosphate) + AMP <=> ATP + GDP(2-)  (intracellular)
   Genes: MetaCyc_GJFE_2973_MONOMER

625. MNXR63988_i, EC 1.17.4.-
   H2O + dGDP + an oxidized NrdH glutaredoxin-like protein <=> GDP(2-) + a reduced NrdH glutaredoxin-like protein  (intracellular)

626. MNXR62119_i, EC 1.17.4.-
   CDP + an oxidized NrdH glutaredoxin-like protein <=> H2O + dCDP + a reduced NrdH glutaredoxin-like protein  (intracellular)

627. MNXR63986_i, EC 1.17.4.-
   UDP + a reduced NrdH glutaredoxin-like protein <=> H2O + dUDP + an oxidized NrdH glutaredoxin-like protein  (intracellular)

628. MNXR63987_i, EC 1.17.4.-
   H2O + dADP + an oxidized NrdH glutaredoxin-like protein <=> ADP + a reduced NrdH glutaredoxin-like protein  (intracellular)

629. MNXR61702_i, EC 3.2.1.24
   A + alpha-D-mannose <=> H2O + alpha-D-mannoside  (intracellular)
   Genes: MetaCyc_GJFE_2791_MONOMER or MetaCyc_GJFE_3319_MONOMER

630. 2-O-(6-phospho-alpha-D-mannosyl)-D-glycerate 6-phosphomannohydrolase (MNXR3428_i), EC 3.2.1.170
   H2O + 2-O-(6-phospho-alpha-D-mannosyl)-D-glycerate <=> D-glycerate + D-mannopyranose 6-phosphate(2-)  (intracellular)
   Genes: MetaCyc_GJFE_2791_MONOMER or MetaCyc_GJFE_3319_MONOMER

631. ATP:1,6-anhydro-N-acetylmuramate 6-phosphotransferase (MNXR726_i), EC 2.7.1.170
   H2O + 1,6-anhydro-N-acetyl-beta-muramate + ATP <=> H(+) + N-acetyl-beta-muramate 6-phosphate + ADP  (intracellular)
   Genes: MetaCyc_GJFE_3286_MONOMER

632. MNXR20792_i
   (S)-4,5-dihydroxypentane-2,3-dione <=> (2S,4S)-2-methyl-2,4-dihydroxydihydrofuran-3-one  (intracellular)

633. MNXR20794_i
   H2O + (2S,4S)-2-methyl-2,4-dihydroxydihydrofuran-3-one <=> (2S,4S)-2-methyl-2,3,3,4-tetrahydroxytetrahydrofuran  (intracellular)

634. MNXR62124_i
   (S)-4,5-dihydroxypentane-2,3-dione <=> (2R,4S)-2-methyl-2,4-dihydroxydihydrofuran-3-one  (intracellular)

635. MNXR62125_i
   H2O + (2R,4S)-2-methyl-2,4-dihydroxydihydrofuran-3-one <=> (2R,4S)-2-methyltetrahydrofuran-2,3,3,4-tetrol  (intracellular)

636. MNXR23438_i
   H2O + 7H-purine <=> 2 H(+) + 8-hydroxypurine  (intracellular)

637. MNXR61653_i, EC 3.1.26.11
   H2O + a tRNA precursor <=> mature tRNA + a single-stranded oligoribonucleotide  (intracellular)
   Genes: MetaCyc_GJFE_2759_MONOMER

638. ATP:D-hexose 6-phosphotransferase (MNXR11794_i), EC 2.7.1.1
   H(+) + D-hexose 6-phosphate + ADP <=> D-hexose + ATP  (intracellular)
   Genes: MetaCyc_GJFE_2446_MONOMER

639. MNXR37937_i, EC 4.1.2.-
   glycerone + D-glyceraldehyde 3-phosphate <=> beta-D-fructofuranose 6-phosphate(2-)  (intracellular)
   Genes: MetaCyc_GJFE_2319_MONOMER

640. MNXR24206_i, EC 2.7.7.-
   an insertion sequence element IS30 <=> an insertion sequence IS30 with integrated transposon  (intracellular)
   Genes: MetaCyc_GJFE_327_MONOMER or MetaCyc_GJFE_328_MONOMER or MetaCyc_GJFE_2096_MONOMER or MetaCyc_GJFE_2280_MONOMER

641. MNXR63918_i, EC 3.1.2.-
   H2O + 3-trans,5-cis-tetradecadienoyl-CoA <=> H(+) + CoA + 3-trans,5-cis-tetradecadienoate  (intracellular)
   Genes: MetaCyc_GJFE_2160_MONOMER

642. MNXR63919_i
   3-trans,5-cis-tetradecadienoyl-CoA <=> 2-trans,5-cis-tetradecadienoyl-CoA  (intracellular)

643. MNXR24269_i
   H2O + 2-trans,5-cis-tetradecadienoyl-CoA <=> 3-hydroxy-5-cis-tetradecenoyl-CoA  (intracellular)

644. BIOMASS_REACTION
   glycine + L-tyrosine zwitterion + L-aspartate(1-) + L-lysinium(1+) + L-threonine zwitterion + L-isoleucine zwitterion + L-leucine zwitterion + L-valine zwitterion + L-argininium(1+) + L-asparagine zwitterion + glutamate(1-) + L-glutamine zwitterion + L-proline + L-histidine zwitterion + L-alanine zwitterion + L-serine + L-cysteine zwitterion + L-methionine zwitterion + L-phenylalanine + L-tryptophan zwitterion + AMP + GMP(3-) + CMP + UMP(2-) + dAMP + dGMP(2-) + dCMP(2-) + dTMP + glycogen + ATP => ADP + phosphate + biomass  (biomass)

645. MNXR63848_i, EC 3.2.1.26
   H2O + beta-D-fructofuranoside <=> beta-D-fructofuranose + beta-D-fructofuranoside  (intracellular)
   Genes: MetaCyc_GJFE_1994_MONOMER

646. ATP:protein phosphotransferase (MNXR59119_i), EC 2.7.1.13, 2.7.11.1, 2.7.11.10, 2.7.11.11, 2.7.11.12, 2.7.11.13, 2.7.11.17, 2.7.11.21, 2.7.11.22, 2.7.11.24, 2.7.11.25, 2.7.11.30, 2.7.11.8, 2.7.11.9, 2.7.12.1, 2.7.12.2
   ATP + protein polypeptide chain <=> a phosphoprotein + ADP  (intracellular)
   Genes: MetaCyc_GJFE_10_MONOMER or MetaCyc_GJFE_2357_MONOMER or MetaCyc_GJFE_3663_MONOMER or MetaCyc_GJFE_910_MONOMER

647. Phosphoprotein phosphohydrolase (MNXR59120_i), EC 3.1.3.16
   H2O + a phosphoprotein <=> protein polypeptide chain + phosphate  (intracellular)
   Genes: MetaCyc_GJFE_3749_MONOMER

648. MNXR20341_i, EC 3.6.1.11
   H2O + long chain polyphosphate <=> long chain polyphosphate + phosphate  (intracellular)
   Genes: MetaCyc_GJFE_3750_MONOMER

649. MNXR19827_i, EC 3.4.11.-, 3.4.11.2, 3.4.21.-
   polypeptide <=> 2 polypeptide  (intracellular)
   Genes: MetaCyc_GJFE_1809_MONOMER or MetaCyc_GJFE_3498_MONOMER